2-Oxocarboxylic acid metabolism - Punctularia strigosozonata
KEGG pathway psq01210
Organism: Punctularia strigosozonata (Eukaryotes > Fungi > Basidiomycetes > Agaricomycetes)
Derived from the reference map by orthology, which does not show that the pathway is active here.
Class: Pathway map

Valine/isoleucine biosynthesis, pyruvate => valine / 2-oxobutanoate => isoleucine (module M00019, complete in this genome):
Step 1: Pyruvate => (S)-2-Acetolactate. (S)-2-Acetolactate + CO2 <=> 2 Pyruvate (R00226, EC 2.2.1.6). Catalysed by acetolactate synthase I/II/III large subunit: PUNSTDRAFT_71046; acetolactate synthase I/III small subunit: PUNSTDRAFT_61972.
Step 2: (S)-2-Acetolactate <=> 3-Hydroxy-3-methyl-2-oxobutanoic acid (R05071, EC 1.1.1.86). Catalysed by ketol-acid reductoisomerase: PUNSTDRAFT_52034.
Step 3: 3-Hydroxy-3-methyl-2-oxobutanoic acid => (R)-2,3-Dihydroxy-3-methylbutanoate. (R)-2,3-Dihydroxy-3-methylbutanoate + NADP+ <=> 3-Hydroxy-3-methyl-2-oxobutanoic acid + NADPH + H+ (R04440, EC 1.1.1.86). Catalysed by ketol-acid reductoisomerase: PUNSTDRAFT_52034.
  Alternative to steps 2-3: (S)-2-Acetolactate => (R)-2,3-Dihydroxy-3-methylbutanoate. (R)-2,3-Dihydroxy-3-methylbutanoate + NADP+ <=> (S)-2-Acetolactate + NADPH + H+ (R04439, EC 1.1.1.86). Catalysed by ketol-acid reductoisomerase: PUNSTDRAFT_52034.
Step 4: (R)-2,3-Dihydroxy-3-methylbutanoate => 3-Methyl-2-oxobutanoic acid. (R)-2,3-Dihydroxy-3-methylbutanoate <=> 3-Methyl-2-oxobutanoic acid + H2O (R04441, EC 4.2.1.9). Catalysed by dihydroxy-acid dehydratase: PUNSTDRAFT_141974, PUNSTDRAFT_50174.
Step 5: 3-Methyl-2-oxobutanoic acid <=> L-Valine. L-Valine + 2-Oxoglutarate <=> 3-Methyl-2-oxobutanoic acid + L-Glutamate (R01214, EC 2.6.1.42). Catalysed by branched-chain amino acid aminotransferase: PUNSTDRAFT_48252.
Step 6: New starting compound: 2-Oxobutanoate => (S)-2-Aceto-2-hydroxybutanoate. Pyruvate + 2-Oxobutanoate <=> (S)-2-Aceto-2-hydroxybutanoate + CO2 (R08648, EC 2.2.1.6). Catalysed by acetolactate synthase I/II/III large subunit: PUNSTDRAFT_71046; acetolactate synthase I/III small subunit: PUNSTDRAFT_61972.
Step 7: (S)-2-Aceto-2-hydroxybutanoate <=> (R)-3-Hydroxy-3-methyl-2-oxopentanoate (R05069, EC 1.1.1.86). Catalysed by ketol-acid reductoisomerase: PUNSTDRAFT_52034.
Step 8: (R)-3-Hydroxy-3-methyl-2-oxopentanoate => (R)-2,3-Dihydroxy-3-methylpentanoate. (R)-2,3-Dihydroxy-3-methylpentanoate + NADP+ <=> (R)-3-Hydroxy-3-methyl-2-oxopentanoate + NADPH + H+ (R05068, EC 1.1.1.86). Catalysed by ketol-acid reductoisomerase: PUNSTDRAFT_52034.
Step 9: (R)-2,3-Dihydroxy-3-methylpentanoate => (S)-3-Methyl-2-oxopentanoic acid. (R)-2,3-Dihydroxy-3-methylpentanoate <=> (S)-3-Methyl-2-oxopentanoic acid + H2O (R05070, EC 4.2.1.9). Catalysed by dihydroxy-acid dehydratase: PUNSTDRAFT_141974, PUNSTDRAFT_50174.
Step 10: (S)-3-Methyl-2-oxopentanoic acid <=> L-Isoleucine. L-Isoleucine + 2-Oxoglutarate <=> (S)-3-Methyl-2-oxopentanoic acid + L-Glutamate (R02199, EC 2.6.1.42). Catalysed by branched-chain amino acid aminotransferase: PUNSTDRAFT_48252.

Citrate cycle, first carbon oxidation, oxaloacetate => 2-oxoglutarate (module M00010, complete in this genome):
Step 1: Oxaloacetate + Acetyl-CoA => Citrate. Citrate + CoA <=> Acetyl-CoA + H2O + Oxaloacetate (R00351, EC 2.3.3.1). Catalysed by citrate synthase: PUNSTDRAFT_127177, PUNSTDRAFT_143212, PUNSTDRAFT_55276.
Step 2: Citrate => Isocitrate. Citrate <=> cis-Aconitate + H2O (R01325, EC 4.2.1.3). Catalysed by aconitate hydratase: PUNSTDRAFT_75110. Then: Isocitrate <=> cis-Aconitate + H2O (R01900, EC 4.2.1.3). Catalysed by aconitate hydratase: PUNSTDRAFT_75110. Alternatively: Citrate <=> Isocitrate (R01324, EC 4.2.1.3). Catalysed by aconitate hydratase: PUNSTDRAFT_75110.
Step 3: Isocitrate => 2-Oxoglutarate. Isocitrate + NADP+ <=> Oxalosuccinate + NADPH + H+ (R01899, EC 1.1.1.42). Catalysed by isocitrate dehydrogenase: PUNSTDRAFT_51831. Then: Oxalosuccinate <=> 2-Oxoglutarate + CO2 (R00268, EC 1.1.1.42). Catalysed by isocitrate dehydrogenase: PUNSTDRAFT_51831. Alternatively: Isocitrate + NADP+ <=> 2-Oxoglutarate + CO2 + NADPH + H+ (R00267, EC 1.1.1.42). Catalysed by isocitrate dehydrogenase: PUNSTDRAFT_51831. Alternatively: Isocitrate + NAD+ <=> 2-Oxoglutarate + CO2 + NADH + H+ (R00709, EC 1.1.1.41). Catalysed by isocitrate dehydrogenase (NAD+): PUNSTDRAFT_112224, PUNSTDRAFT_64676.

Leucine biosynthesis, 2-oxoisovalerate => 2-oxoisocaproate (module M00432, complete in this genome):
Step 1: 3-Methyl-2-oxobutanoic acid + Acetyl-CoA => alpha-Isopropylmalate. alpha-Isopropylmalate + CoA <=> Acetyl-CoA + 3-Methyl-2-oxobutanoic acid + H2O (R01213, EC 2.3.3.13). Catalysed by 2-isopropylmalate synthase: PUNSTDRAFT_89074.
Step 2: alpha-Isopropylmalate => (2R,3S)-3-Isopropylmalate. alpha-Isopropylmalate <=> 2-Isopropylmaleate + H2O (R03968, EC 4.2.1.33). Catalysed by 3-isopropylmalate dehydratase: PUNSTDRAFT_142715. Then: (2R,3S)-3-Isopropylmalate <=> 2-Isopropylmaleate + H2O (R04001, EC 4.2.1.33). Catalysed by 3-isopropylmalate dehydratase: PUNSTDRAFT_142715.
Step 3: (2R,3S)-3-Isopropylmalate => 4-Methyl-2-oxopentanoate. (2R,3S)-3-Isopropylmalate + NAD+ <=> (2S)-2-Isopropyl-3-oxosuccinate + NADH + H+ (R04426, EC 1.1.1.85). Catalysed by 3-isopropylmalate dehydrogenase: PUNSTDRAFT_132619. Then: 4-Methyl-2-oxopentanoate + CO2 <=> (2S)-2-Isopropyl-3-oxosuccinate (R01652). Non-enzymatic.

Ornithine biosynthesis, glutamate => ornithine (module M00028, partly present):
Step 1: L-Glutamate => N-Acetyl-L-glutamate. Acetyl-CoA + L-Glutamate <=> CoA + N-Acetyl-L-glutamate (R00259, EC 2.3.1.1). Catalysed by amino-acid N-acetyltransferase: PUNSTDRAFT_110224; glutamate N-acetyltransferase / amino-acid N-acetyltransferase: PUNSTDRAFT_85863.
Step 2: N-Acetyl-L-glutamate => N-Acetyl-L-glutamate 5-phosphate. Reaction R02649. No gene is listed for this step.
Step 3: N-Acetyl-L-glutamate 5-phosphate => N-Acetyl-L-glutamate 5-semialdehyde. Reaction R03443. No gene is listed for this step.
Step 4: N-Acetyl-L-glutamate 5-semialdehyde => N-Acetylornithine. N-Acetylornithine + 2-Oxoglutarate <=> N-Acetyl-L-glutamate 5-semialdehyde + L-Glutamate (R02283, EC 2.6.1.11). Catalysed by acetylornithine aminotransferase: PUNSTDRAFT_99780.
Step 5: N-Acetylornithine => L-Ornithine. N-Acetylornithine + L-Glutamate <=> L-Ornithine + N-Acetyl-L-glutamate (R02282, EC 2.3.1.35). Catalysed by glutamate N-acetyltransferase / amino-acid N-acetyltransferase: PUNSTDRAFT_85863.

Lysine biosynthesis, 2-oxoglutarate => 2-oxoadipate (module M00433, partly present):
Step 1: 2-Oxoglutarate + Acetyl-CoA => (R)-2-Hydroxybutane-1,2,4-tricarboxylate. Reaction R00271. No gene is listed for this step.
Step 2: (R)-2-Hydroxybutane-1,2,4-tricarboxylate => (Z)-But-1-ene-1,2,4-tricarboxylate. (R)-2-Hydroxybutane-1,2,4-tricarboxylate <=> (Z)-But-1-ene-1,2,4-tricarboxylate + H2O (R03444, EC 4.2.1.-). Catalysed by homoaconitase: PUNSTDRAFT_94641.
Step 3: (Z)-But-1-ene-1,2,4-tricarboxylate => Homoisocitrate. Homoisocitrate <=> (Z)-But-1-ene-1,2,4-tricarboxylate + H2O (R04371, EC 4.2.1.36). Catalysed by homoaconitate hydratase: PUNSTDRAFT_66471.
Step 4: Homoisocitrate => 2-Oxoadipate. Homoisocitrate + NAD+ <=> 2-Oxoadipate + CO2 + NADH + H+ (R01934, EC 1.1.1.87). Catalysed by homoisocitrate dehydrogenase: PUNSTDRAFT_112210.

Further reactions:
  D-erythro-3-Methylmalate => 2-Oxobutanoate. 2-Oxobutanoate + CO2 + NADH + H+ <=> D-erythro-3-Methylmalate + NAD+ (R00994, EC 1.1.1.85). Catalysed by 3-isopropylmalate dehydrogenase: PUNSTDRAFT_132619.
  L-Aspartate => 4-Phospho-L-aspartate. ATP + L-Aspartate <=> ADP + 4-Phospho-L-aspartate (R00480, EC 2.7.2.4). Catalysed by aspartate kinase: PUNSTDRAFT_44533.
  4-Phospho-L-aspartate => L-Aspartate 4-semialdehyde. L-Aspartate 4-semialdehyde + Orthophosphate + NADP+ <=> 4-Phospho-L-aspartate + NADPH + H+ (R02291, EC 1.2.1.11). Catalysed by aspartate-semialdehyde dehydrogenase: PUNSTDRAFT_51600.
  2-Oxoglutarate <=> L-Glutamate. L-Alanine + 2-Oxoglutarate <=> Pyruvate + L-Glutamate (R00258, EC 2.6.1.2). Catalysed by alanine transaminase: PUNSTDRAFT_56494.
  Links 2-Oxoglutarate + L-Phenylalanine and L-Glutamate + Phenylpyruvate. L-Phenylalanine + 2-Oxoglutarate <=> Phenylpyruvate + L-Glutamate (R00694, EC 2.6.1.1, 2.6.1.5, 2.6.1.57). Catalysed by aromatic amino acid aminotransferase I / 2-aminoadipate transaminase: PUNSTDRAFT_104522, PUNSTDRAFT_125467; aspartate aminotransferase, cytoplasmic: PUNSTDRAFT_89826; aspartate aminotransferase, mitochondrial: PUNSTDRAFT_109873.
  Links 2-Oxoglutarate + L-Tyrosine and L-Glutamate + 3-(4-Hydroxyphenyl)pyruvate. L-Tyrosine + 2-Oxoglutarate <=> 3-(4-Hydroxyphenyl)pyruvate + L-Glutamate (R00734, EC 2.6.1.1, 2.6.1.5, 2.6.1.57). Catalysed by aromatic amino acid aminotransferase I / 2-aminoadipate transaminase: PUNSTDRAFT_104522, PUNSTDRAFT_125467; aspartate aminotransferase, cytoplasmic: PUNSTDRAFT_89826; aspartate aminotransferase, mitochondrial: PUNSTDRAFT_109873.
  2-Oxoglutarate => Succinyl-CoA. 2-Oxoglutarate + CoA + NAD+ <=> Succinyl-CoA + CO2 + NADH + H+ (R08549, EC 1.2.1.105). Catalysed by 2-oxoglutarate dehydrogenase E1 component: PUNSTDRAFT_41999; dihydrolipoyl dehydrogenase: PUNSTDRAFT_146982; 2-oxoglutarate dehydrogenase E2 component (dihydrolipoamide succinyltransferase): PUNSTDRAFT_144056.
  Homoisocitrate => Oxaloglutarate. Homoisocitrate + NAD+ <=> Oxaloglutarate + NADH + H+ (R04862, EC 1.1.1.87). Catalysed by homoisocitrate dehydrogenase: PUNSTDRAFT_112210.
  Oxaloglutarate => 2-Oxoadipate. Oxaloglutarate <=> 2-Oxoadipate + CO2 (R01936, EC 1.1.1.87). Catalysed by homoisocitrate dehydrogenase: PUNSTDRAFT_112210.
  2-Oxoadipate => Glutaryl-CoA. 2-Oxoadipate + CoA + NAD+ <=> Glutaryl-CoA + CO2 + NADH + H+ (R01933, EC 1.2.1.-). Catalysed by dihydrolipoyl dehydrogenase: PUNSTDRAFT_146982; 2-oxoglutarate dehydrogenase E2 component (dihydrolipoamide succinyltransferase): PUNSTDRAFT_144056; 2-oxoadipate dehydrogenase E1 component: PUNSTDRAFT_52703.
  2-Oxoadipate <=> L-2-Aminoadipate. L-2-Aminoadipate + 2-Oxoglutarate <=> 2-Oxoadipate + L-Glutamate (R01939, EC 2.6.1.39). Catalysed by aromatic amino acid aminotransferase I / 2-aminoadipate transaminase: PUNSTDRAFT_104522, PUNSTDRAFT_125467.
  Pyruvate => Acetyl-CoA. Pyruvate + CoA + NAD+ <=> Acetyl-CoA + CO2 + NADH + H+ (R00209, EC 1.2.1.104). Catalysed by pyruvate dehydrogenase E1 component subunit alpha: PUNSTDRAFT_121236; dihydrolipoyl dehydrogenase: PUNSTDRAFT_146982; pyruvate dehydrogenase E2 component (dihydrolipoyllysine-residue acetyltransferase): PUNSTDRAFT_80313.
  3-Methyl-2-oxobutanoic acid => 2-Methylpropanoyl-CoA. 3-Methyl-2-oxobutanoic acid + CoA + NAD+ <=> 2-Methylpropanoyl-CoA + CO2 + NADH + H+ (R01210, EC 1.2.1.25). Catalysed by 2-oxoisovalerate dehydrogenase E1 component subunit alpha: PUNSTDRAFT_50148; 2-oxoisovalerate dehydrogenase E1 component subunit beta: PUNSTDRAFT_71148; dihydrolipoyl dehydrogenase: PUNSTDRAFT_146982; 2-oxoisovalerate dehydrogenase E2 component (dihydrolipoyl transacylase): PUNSTDRAFT_79001.
  2-Oxobutanoate <=> (S)-2-Aminobutanoate. (S)-2-Aminobutanoate + 2-Oxoglutarate <=> 2-Oxobutanoate + L-Glutamate (R10991, EC 2.6.1.42). Catalysed by branched-chain amino acid aminotransferase: PUNSTDRAFT_48252.
  (S)-3-Methyl-2-oxopentanoic acid => (S)-2-Methylbutanoyl-CoA. (S)-3-Methyl-2-oxopentanoic acid + CoA + NAD+ <=> (S)-2-Methylbutanoyl-CoA + CO2 + NADH + H+ (R03171, EC 1.2.1.25). Catalysed by 2-oxoisovalerate dehydrogenase E1 component subunit alpha: PUNSTDRAFT_50148; 2-oxoisovalerate dehydrogenase E1 component subunit beta: PUNSTDRAFT_71148; dihydrolipoyl dehydrogenase: PUNSTDRAFT_146982; 2-oxoisovalerate dehydrogenase E2 component (dihydrolipoyl transacylase): PUNSTDRAFT_79001.
  Oxaloacetate <=> L-Aspartate. L-Aspartate + 2-Oxoglutarate <=> Oxaloacetate + L-Glutamate (R00355, EC 2.6.1.1). Catalysed by aspartate aminotransferase, cytoplasmic: PUNSTDRAFT_89826; aspartate aminotransferase, mitochondrial: PUNSTDRAFT_109873.
  alpha-Isopropylmalate => (2R,3S)-3-Isopropylmalate. (2R,3S)-3-Isopropylmalate <=> alpha-Isopropylmalate (R10170, EC 4.2.1.33). Catalysed by 3-isopropylmalate dehydratase: PUNSTDRAFT_142715.
  (2R,3S)-3-Isopropylmalate => 4-Methyl-2-oxopentanoate. (2R,3S)-3-Isopropylmalate + NAD+ <=> 4-Methyl-2-oxopentanoate + CO2 + NADH + H+ (R10052, EC 1.1.1.85). Catalysed by 3-isopropylmalate dehydrogenase: PUNSTDRAFT_132619.
  4-Methyl-2-oxopentanoate <=> L-Leucine. L-Leucine + 2-Oxoglutarate <=> 4-Methyl-2-oxopentanoate + L-Glutamate (R01090, EC 2.6.1.42). Catalysed by branched-chain amino acid aminotransferase: PUNSTDRAFT_48252.
  4-Methyl-2-oxopentanoate => 3-Methylbutanoyl-CoA. 4-Methyl-2-oxopentanoate + CoA + NAD+ <=> 3-Methylbutanoyl-CoA + CO2 + NADH + H+ (R01651, EC 1.2.1.25). Catalysed by 2-oxoisovalerate dehydrogenase E1 component subunit alpha: PUNSTDRAFT_50148; 2-oxoisovalerate dehydrogenase E1 component subunit beta: PUNSTDRAFT_71148; dihydrolipoyl dehydrogenase: PUNSTDRAFT_146982; 2-oxoisovalerate dehydrogenase E2 component (dihydrolipoyl transacylase): PUNSTDRAFT_79001.
  L-Alanine <=> Pyruvate. L-Alanine + Glyoxylate <=> Pyruvate + Glycine (R00369, EC 2.6.1.44). Catalysed by alanine-glyoxylate transaminase / serine-glyoxylate transaminase / serine-pyruvate transaminase: PUNSTDRAFT_54445.
  Links 2-Oxo-5-methylthiopentanoic acid and Homomethionine. 2-Oxo-5-methylthiopentanoic acid + L-Amino acid <=> Homomethionine + 2-Oxo acid (R08622, EC 2.6.1.-). Catalysed by branched-chain amino acid aminotransferase: PUNSTDRAFT_48252.
  Links 2-Oxo-6-methylthiohexanoic acid and Dihomomethionine. 2-Oxo-6-methylthiohexanoic acid + L-Amino acid <=> Dihomomethionine + 2-Oxo acid (R08626, EC 2.6.1.-). Catalysed by branched-chain amino acid aminotransferase: PUNSTDRAFT_48252.

Modules complete in this genome:
  Valine/isoleucine biosynthesis, pyruvate => valine / 2-oxobutanoate => isoleucine (M00019)
  Citrate cycle, first carbon oxidation, oxaloacetate => 2-oxoglutarate (M00010)
  Leucine biosynthesis, 2-oxoisovalerate => 2-oxoisocaproate (M00432)
